glycolate and glyoxylate degradation I in an organism or community that the file does not name
Subsystem of 2775506928_genes (wtscott31/megasphaera-mjr8396c-gem), a genome-scale metabolic model of an organism or community that the file does not name. It holds 6 reactions and 11 genes.

1. Glycolate oxidase, EC 1.1.99.14
   Glycolate + Ubiquinone-8 → Glyoxalate + Ubiquinol-8  (cytosol)
   Genes: 2776381466 or 2776381491 or 2776381550 or 2776381588 or 2776382334 or 2776382531 or 2776382727

2. glyoxylate carboxy-lyase (dimerizing; tartronate-semialdehyde-forming), EC 4.1.1.47
   H+ + 2 Glyoxalate → CO2 + Tartronate semialdehyde  (cytosol)
   Genes: 2776381226 or 2776383252

3. (R)-Glycerate:NAD+ oxidoreductase, EC 1.1.1.60
   H+ + Tartronate semialdehyde + NADH → NAD + Glycerate  (cytosol)
   Genes: 2776383455

4. ATP:(R)-glycerate 2-phosphotransferase, EC 2.7.1.165
   ATP + Glycerate → H+ + ADP + 2-Phospho-D-glycerate  (cytosol)
   Genes: 2776382973

5. (R)-Glycerate:NADP+ oxidoreductase, EC 1.1.1.60
   H+ + Tartronate semialdehyde + NADPH → NADP + Glycerate  (cytosol)
   Genes: 2776383455

6. Glycolate:(FAD) 2-oxidoreductase, EC 1.1.99.14
   H+ + FAD + Glycolate → Glyoxalate + FADH2  (cytosol)
   Genes: 2776381466 or 2776381491 or 2776381550 or 2776381588 or 2776382334 or 2776382531 or 2776382727